One subsystem of 1898205.8 (emmamglass/ProbioticsAndWomensHealth), a genome-scale metabolic model of Oscillospiraceae bacterium: 35 reactions and 19 genes.
The model file names no subsystems; reactions are grouped by the subsystem or pathway that their identifiers have in BiGG, VMH, KEGG or MetaCyc, so a group may be only a fragment of its pathway.
The model names genes by KEGG entries, such as bgm:CAL15_20670. These are probably homologs, not this organism's own genes.

1. Acyl-Coenzyme A Ligase, EC 6.2.1.3
   Palmitate + ATP + CoA => Palmitoyl-CoA + PPi + AMP + H+  (cytosol)
   Genes: bgm:CAL15_20670 or cdy:F3K33_18190 or fgo:C4N16_05650 or ipo:Ilyop_2170

2. (3R)-3-Hydroxypalmitoyl-[acyl-carrier-protein]:NADP+ oxidoreductase, EC 1.1.1.100, 2.3.1.85, 2.3.1.86
   R-3-hydroxypalmitoyl-acyl-carrierprotein- + NADP + 2 H+ <=> NADPH + 3-oxohexadecanoyl-acp  (cytosol)
   Genes: dwd:DSCW_59070 or capr:EQM14_05945 or pcat:Pcatena_12490 or rbp:B6259_09270 or cthd:CDO33_15635 or rmr:Rmar_2450

3. 3-oxoacyl-[acyl-carrier-protein] synthase, EC 2.3.1.179, 2.3.1.180, 2.3.1.41
   Myristoyl-ACP + Malonyl-acyl-carrierprotein- <=> 3-oxohexadecanoyl-acp + CO2 + ACP  (cytosol)
   Genes: rbp:B6259_05560

4. 3-oxo-hexanoyl-[acyl-carrier protein] synthase, EC 2.3.1.179, 2.3.1.180, 2.3.1.41
   Butyryl-ACP + Malonyl-acyl-carrierprotein- <=> 3-Oxohexanoyl-[acp] + ACP + CO2  (cytosol)
   Genes: rbp:B6259_05560

5. 3-Hydroxyhexanoyl-[Acyl-Carrier Protein] Reductase, EC 1.1.1.100, 2.3.1.85, 2.3.1.86
   D-3-Hydroxyhexanoyl-[acp] + NADP <=> NADPH + 3-Oxohexanoyl-[acp]  (cytosol)
   Genes: dwd:DSCW_59070 or capr:EQM14_05945 or pcat:Pcatena_12490 or rbp:B6259_09270 or cthd:CDO33_15635 or rmr:Rmar_2450

6. 3-oxo-decanoyl-[acyl-carrier protein] synthase, EC 2.3.1.179, 2.3.1.180, 2.3.1.41
   Octanoyl-ACP + Malonyl-acyl-carrierprotein- <=> 3-oxodecanoyl-acp + CO2 + ACP  (cytosol)
   Genes: rbp:B6259_05560

7. (3R)-3-Hydroxydecanoyl-[acyl-carrier-protein]:NADP+ oxidoreductase, EC 1.1.1.100, 2.3.1.85, 2.3.1.86
   (R)-3-Hydroxydecanoyl-[acyl-carrier protein] + NADP <=> NADPH + H+ + 3-oxodecanoyl-acp  (cytosol)
   Genes: dwd:DSCW_59070 or capr:EQM14_05945 or pcat:Pcatena_12490 or rbp:B6259_09270 or cthd:CDO33_15635 or rmr:Rmar_2450

8. Beta-Ketoacyl-Acp Synthetase, EC 2.3.1.179, 2.3.1.180, 2.3.1.41
   Dodecanoyl-ACP + Malonyl-acyl-carrierprotein- <=> 3-oxotetradecanoyl-acp + CO2 + ACP  (cytosol)
   Genes: rbp:B6259_05560

9. 3-Oxo-Meristoyl-[Acyl-Carrier Protein] Reductase, EC 1.1.1.100, 2.3.1.85, 2.3.1.86
   HMA + NADP <=> NADPH + 3-oxotetradecanoyl-acp  (cytosol)
   Genes: dwd:DSCW_59070 or capr:EQM14_05945 or pcat:Pcatena_12490 or rbp:B6259_09270 or cthd:CDO33_15635 or rmr:Rmar_2450

10. 3-oxo-octanoyl-[acyl-carrier protein] synthase, EC 2.3.1.179, 2.3.1.180, 2.3.1.41
   Hexanoyl-ACP + H+ + Malonyl-acyl-carrierprotein- <=> 3-oxooctanoyl-acp + CO2 + ACP  (cytosol)
   Genes: rbp:B6259_05560

11. (3R)-3-Hydroxyoctanoyl-[acyl-carrier-protein]:NADP+ oxidoreductase, EC 1.1.1.100, 2.3.1.85, 2.3.1.86
   (R)-3-Hydroxyoctanoyl-[acyl-carrier protein] + NADP <=> NADPH + H+ + 3-oxooctanoyl-acp  (cytosol)
   Genes: dwd:DSCW_59070 or capr:EQM14_05945 or pcat:Pcatena_12490 or rbp:B6259_09270 or cthd:CDO33_15635 or rmr:Rmar_2450

12. Acetoacetyl-[Acyl-Carrier Protein] Synthase, EC 2.3.1.179, 2.3.1.180, 2.3.1.41
   Acetyl-ACP + Malonyl-acyl-carrierprotein- <=> Acetoacetyl-ACP + CO2 + ACP  (cytosol)
   Genes: rbp:B6259_05560

13. (3R)-3-Hydroxybutanoyl-[acyl-carrier protein]:NADP+ oxidoreductase, EC 1.1.1.100, 2.3.1.85, 2.3.1.86
   (R)-3-Hydroxybutanoyl-[acyl-carrier protein] + NADP <=> NADPH + Acetoacetyl-ACP  (cytosol)
   Genes: dwd:DSCW_59070 or capr:EQM14_05945 or pcat:Pcatena_12490 or rbp:B6259_09270 or cthd:CDO33_15635 or rmr:Rmar_2450

14. 3-oxo-dodecanoyl-[acyl-carrier protein] synthase, EC 2.3.1.179, 2.3.1.180, 2.3.1.41
   Decanoyl-ACP + Malonyl-acyl-carrierprotein- <=> 3-oxododecanoyl-acp + CO2 + ACP  (cytosol)
   Genes: rbp:B6259_05560

15. 3-Oxo-Dodecanoyl-[Acyl-Carrier Protein] Reductase, EC 1.1.1.100, 2.3.1.85, 2.3.1.86
   D-3-Hydroxydodecanoyl-[acp] + NADP <=> NADPH + 3-oxododecanoyl-acp  (cytosol)
   Genes: dwd:DSCW_59070 or capr:EQM14_05945 or pcat:Pcatena_12490 or rbp:B6259_09270 or cthd:CDO33_15635 or rmr:Rmar_2450

16. 3-Oxoacyl-[Acyl-Carrier-Protein] Synthase Homolog, EC 2.3.1.-, 2.3.1.179, 2.3.1.41
   hexadecanoyl-acp + H+ + Malonyl-acyl-carrierprotein- <=> 3-Oxostearoyl-[acp] + CO2 + ACP  (cytosol)
   Genes: rbp:B6259_05560

17. FabD, EC 2.3.1.39, 2.3.1.85, 2.3.1.86
   H+ + Malonyl-CoA + ACP <=> CoA + Malonyl-acyl-carrierprotein-  (cytosol)
   Genes: rbp:B6259_05570

18. Fatty-Acyl-Acp Hydrolase (N-C8:0), EC 3.1.2.-, 3.1.2.14
   H2O + Octanoyl-ACP <=> octanoate + H+ + ACP  (cytosol)
   Genes: rbp:B6259_10175

19. Fatty-Acyl-Acp Hydrolase (N-C10:0), EC 3.1.2.-, 3.1.2.14
   H2O + Decanoyl-ACP <=> Decanoate + H+ + ACP  (cytosol)
   Genes: rbp:B6259_10175

20. 3.1.2.21-RXN, EC 3.1.2.14
   H2O + Dodecanoyl-ACP <=> ddca + H+ + ACP  (cytosol)
   Genes: rbp:B6259_10175

21. 2enoyl-acp reductase (c4:0), EC 1.3.1.9, 2.3.1.86
   NAD + Butyryl-ACP <=> But-2-enoyl-[acyl-carrier protein] + NADH + 2 H+  (cytosol)
   Genes: rbp:B6259_05575

22. Crotonoyl-[Acyl-Carrier-Protein] Hydratase, EC 4.2.1.58
   (R)-3-Hydroxybutanoyl-[acyl-carrier protein] <=> H2O + But-2-enoyl-[acyl-carrier protein]  (cytosol)
   Genes: rbp:B6259_05550

23. C-acyltransferase(decarboxylating, oxoacyl- and enoyl-reducing), EC 1.3.1.9, 2.3.1.86
   NAD + Myristoyl-ACP <=> (2E)-Tetradecenoyl-[acp] + NADH + 2 H+  (cytosol)
   Genes: rbp:B6259_05575

24. Fatty-Acid Synthase, EC 2.3.1.85, 2.3.1.86, 4.2.1.59
   HMA <=> H2O + (2E)-Tetradecenoyl-[acp]  (cytosol)
   Genes: rbp:B6259_05550

25. Trans Dodec-2-Enoyl-[Acp] Reductase, EC 1.3.1.9, 2.3.1.86
   NAD + Dodecanoyl-ACP <=> (2E)-Dodecenoyl-[acp] + NADH + 2 H+  (cytosol)
   Genes: rbp:B6259_05575

26. Fatty-Acid Synthase, EC 2.3.1.85, 2.3.1.86, 4.2.1.58
   D-3-Hydroxydodecanoyl-[acp] <=> H2O + (2E)-Dodecenoyl-[acp]  (cytosol)
   Genes: rbp:B6259_05550

27. 2enoyl-acp reductase (c16:0), EC 1.3.1.9, 2.3.1.86
   NAD + hexadecanoyl-acp <=> (2E)-Hexadecenoyl-[acp] + NADH + H+  (cytosol)
   Genes: rbp:B6259_05575

28. Fatty-Acid Synthase, EC 2.3.1.85, 2.3.1.86, 4.2.1.61
   2 H+ + R-3-hydroxypalmitoyl-acyl-carrierprotein- <=> H2O + (2E)-Hexadecenoyl-[acp]  (cytosol)
   Genes: rbp:B6259_05550

29. Trans Oct-2-Enoyl-[Acp] Reductase, EC 1.3.1.9, 2.3.1.86
   NAD + Octanoyl-ACP <=> (2E)-Octenoyl-[acp] + NADH + H+  (cytosol)
   Genes: rbp:B6259_05575

30. Fatty-Acid Synthase, EC 2.3.1.85, 2.3.1.86, 4.2.1.58
   (R)-3-Hydroxyoctanoyl-[acyl-carrier protein] <=> H2O + (2E)-Octenoyl-[acp]  (cytosol)
   Genes: rbp:B6259_05550

31. 2enoyl-acp reductase (c10:0), EC 1.3.1.9, 2.3.1.86
   NAD + Decanoyl-ACP <=> (2E)-Decenoyl-[acp] + NADH + 2 H+  (cytosol)
   Genes: rbp:B6259_05575

32. Fatty-Acid Synthase, EC 2.3.1.85, 2.3.1.86, 4.2.1.58
   (R)-3-Hydroxydecanoyl-[acyl-carrier protein] <=> H2O + H+ + (2E)-Decenoyl-[acp]  (cytosol)
   Genes: rbp:B6259_05550

33. Trans Hex-2-Enoyl-[Acp]-Reductase, EC 1.3.1.9, 2.3.1.86
   NAD + Hexanoyl-ACP <=> (2E)-Hexenoyl-[acp] + NADH + H+  (cytosol)
   Genes: rbp:B6259_05575

34. Fatty-Acid Synthase, EC 2.3.1.85, 2.3.1.86, 4.2.1.58
   D-3-Hydroxyhexanoyl-[acp] <=> H2O + (2E)-Hexenoyl-[acp]  (cytosol)
   Genes: rbp:B6259_05550

35. ACCOACr, EC 6.4.1.2
   ATP + Acetyl-CoA + H2CO3 => ADP + Phosphate + H+ + Malonyl-CoA  (cytosol)
   Genes: rbp:B6259_05535 or rbp:B6259_05555 or rbp:B6259_05540 or rbp:B6259_05545

Genes: rbp:B6259_05560, bgm:CAL15_20670, cdy:F3K33_18190, fgo:C4N16_05650, ipo:Ilyop_2170, rbp:B6259_05570, dwd:DSCW_59070, capr:EQM14_05945, pcat:Pcatena_12490, rbp:B6259_09270, cthd:CDO33_15635, rmr:Rmar_2450, rbp:B6259_05575, rbp:B6259_05550, rbp:B6259_05535, rbp:B6259_05555, rbp:B6259_05540, rbp:B6259_05545, rbp:B6259_10175

Subsystem: Fatty acid biosynthesis